pentose phosphate pathway (non-oxidative branch) in an organism or community that the file does not name
Subsystem of bin_084 (David-Lee86/min-com-choc), a genome-scale metabolic model of an organism or community that the file does not name. It holds 5 reactions and 6 genes.

- D-sedoheptulose 7-phosphate + D-glyceraldehyde 3-phosphate <-> D-ribose 5-phosphate + D-xylulose 5-phosphate in the cytosol. Sedoheptulose-7-phosphate:D-glyceraldehyde-3-phosphate, encoded by (bin_084_contig3_440568_442559_+) or (bin_084_contig1_1016135_1018126_-).
- D-ribose 5-phosphate <-> D-ribulose 5-phosphate in the cytosol. D-Ribose-5-phosphate ketol-isomerase, encoded by bin_084_contig1_1007066_1007704_-.
- D-ribulose 5-phosphate <-> D-xylulose 5-phosphate in the cytosol. D-Ribulose-5-phosphate 3-epimerase, no gene assigned.
- D-erythrose 4-phosphate + D-xylulose 5-phosphate <-> β-D-fructofuranose 6-phosphate + D-glyceraldehyde 3-phosphate in the cytosol. D-Fructose 6-phosphate:D-glyceraldehyde-3-phosphate glycolaldehyde transferase, encoded by (bin_084_contig3_440568_442559_+) or (bin_084_contig1_1016135_1018126_-).
- D-sedoheptulose 7-phosphate + D-glyceraldehyde 3-phosphate <-> β-D-fructofuranose 6-phosphate + D-erythrose 4-phosphate in the cytosol. Sedoheptulose-7-phosphate:D-glyceraldehyde-3-phosphate, encoded by (bin_084_contig3_439504_439794_+) or (bin_084_contig3_439781_440524_+) or (bin_084_contig2_284576_285688_+).